Pathway: Novobiocin biosynthesis - Pseudomonas sp. NyZ201
KEGG pathway psny00401
Organism: Pseudomonas sp. NyZ201 (Prokaryotes > Bacteria > other Gammaproteobacteria > Pseudomonas)
The steps and any description are KEGG's general ones. This genome's genes are matched to them by orthology.
Only part of this genome's gene assignments is listed here.
Class: Metabolism > Biosynthesis of other secondary metabolites

[Reactions]
* L-Tyrosine <=> 3-(4-Hydroxyphenyl)pyruvate. L-Tyrosine + 2-Oxoglutarate <=> 3-(4-Hydroxyphenyl)pyruvate + L-Glutamate (R00734, EC 2.6.1.57, 2.6.1.9). Catalysed by histidinol-phosphate aminotransferase: hisC (ACPFMA_23580); aromatic-amino-acid transaminase: ACPFMA_08115.
